Cell wall biosynthesis in Salmonella enterica subsp enterica serovar Agona str 06 O 05
Subsystem of AGORA2 Salmonella enterica subsp enterica serovar Agona str 06 O 05, a genome-scale metabolic model of Salmonella enterica subsp enterica serovar Agona str 06 O 05, version 2.01. It holds 38 reactions and 40 genes.

reaction | equation | compartment | EC | gene rule | PMID
R07384 | CMP + 2 H+ + Plasmenylethanolamine ⇌ 1-Alkenyl-2-acylglycerol + CDP-ethanolamine(1-) | cytosol | - | SA06_RS09015 or WP_000964138.1 | -
Ethanolamine ammonia-lyase | Ethanolamine → Acetaldehyde + Ammonium | cytosol | 4.3.1.7 | (SA06_RS18110 or WP_000769990.1) or (SA06_RS18105 or WP_000372344.1) or (SA06_RS18865 or WP_000423763.1) | -
Ethanolamine phosphorylase | Ethanolamine + phosphate → (2-Aminoethyl)phosphonate + Hydrogen peroxide | cytosol | 4.99.1.- | SA06_RS20020 or SA06_RS12110 | -
glucosamine-1-phosphate N-acetyltransferase | Acetyl-CoA + D-Glucosamine 1-phosphate → N-Acetyl-D-glucosamine 1-phosphate + CoA + H+ | cytosol | 2.3.1.157 | 1265642.3.4095_5_4.peg | -
glutamine synthetase (uaaAgld) | ATP + Ammonium + Undecaprenyl-diphospho-N-acetylmuramoyl-(N-acetylglucosamine)-L-alanyl-D-glutamyl-L-lysyl-D-alanyl-D-alanine → ADP + H+ + phosphate + Undecaprenyl-diphospho-N-acetylmuramoyl-(N-acetylglucosamine)-L-alanyl-D-glutaminyl-L-lysyl-D-alanyl-D-alanine | cytosol | 6.3.1.2 | SA06_RS21310 | -
Hexadecanoyl(palmitoyl)-glycerol-3-phosphate O-acyltransferase | Glycerol 3-phosphate + fa6coa,Iso-C16:0 CoA Isohexadecanoyl-CoA ⇌ 1-hexadecanoyl-sn-glycerol 3-phosphate + CoA | cytosol | - | (WP_001272784.1 or SA06_RS13885) or (SA06_RS19065 and SA06_RS26585) | -
phosphoglucosamine mutase | D-Glucosamine 1-phosphate ⇌ D-Glucosamine 6-phosphate | cytosol | 5.4.2.10 | 1265642.3.987_3.peg | -
Stearoyl-glycerol-3-phosphate O-acyltransferase | Glycerol 3-phosphate + Stearoyl-CoA (n-C18:0CoA) → 1-octadecanoyl-sn-glycerol 3-phosphate + CoA | cytosol | - | (SA06_RS13885 or WP_001272784.1) or (SA06_RS26585 and SA06_RS19065) | -
Tetradecanoyl-CoA(myristoyl)-glycerol-3-phosphate O-acyltransferase | Glycerol 3-phosphate + Tetradecanoyl-CoA (n-C14:0CoA) ⇌ 1-tetradecanoyl-sn-glycerol 3-phosphate + CoA | cytosol | - | (SA06_RS13885 or WP_001272784.1) or (SA06_RS26585 and SA06_RS19065) | -
dTDP-4-amino-4,6-dideoxy-D-glucose transaminase | dTDP-4-dehydro-6-deoxy-alpha-D-glucose(2-) + L-glutamate → 2-Oxoglutarate + dTDP-4-amino-4,6-dideoxy-D-galactose | cytosol | 2.6.1.59 | SA06_RS25170 | -
dTDP-4-amino-4,6-dideoxy-D-glucose acetyltransferase | Acetyl-CoA + dTDP-4-amino-4,6-dideoxy-D-galactose → CoA + dTDP-4-acetamido-4,6-dideoxy-D-galactose + H+ | cytosol | 2.3.1.210 | SA06_RS25165 | -
DTDP-4-Dehydrorhamnose 3, 5-Epimerase | dTDP-4-dehydro-6-deoxy-alpha-D-glucose(2-) → dTDP-4-dehydro-6-deoxy-L-mannose(2-) | cytosol | 5.1.3.13 | SA06_RS19675 or WP_001747576.1 | -
myristoyl-lipoteichoic acid synthesis (n=24), linked, N-acetylglucosamine substituted | Myristoyllipoteichoic acid (n=24), linked, unsubstituted + 24 UDP-N-acetyl-alpha-D-glucosamine(2-) ⇌ 24 H+ + Myristoyllipoteichoic acid (n=24), linked, N-acetyl-D-glucosamine + 24 UDP | cytosol | 2.7.8.- | SA06_RS25135 | -
palmitoyl-lipoteichoic acid synthesis (n=24), linked, N-acetylglucosamine substituted | Palmitoyllipoteichoic acid (n=24), linked, unsubstituted + 24 UDP-N-acetyl-alpha-D-glucosamine(2-) ⇌ 24 H+ + Palmitoyllipoteichoic acid (n=24), linked, N-acetyl-D-glucosamine + 24 UDP | cytosol | 2.7.8.- | SA06_RS25135 | -
stearoyl-lipoteichoic acid synthesis (n=24), linked, N-acetylglucosamine substituted | Stearoyllipoteichoic acid (n=24), linked, unsubstituted + 24 UDP-N-acetyl-alpha-D-glucosamine(2-) ⇌ 24 H+ + Stearoyllipoteichoic acid (n=24), linked, N-acetyl-D-glucosamine + 24 UDP | cytosol | 2.7.8.- | SA06_RS25135 | -
anteisopentadecanoyl-lipoteichoic acid synthesis (n=24), linked, N-acetylglucosamine substituted | Anteisopentadecanoyllipoteichoic acid (n=24), linked, unsubstituted + 24 UDP-N-acetyl-alpha-D-glucosamine(2-) ⇌ Anteisopentadecanoyllipoteichoic acid (n=24), linked, N-acetyl-D-glucosamine + 24 H+ + 24 UDP | cytosol | 2.7.8.- | SA06_RS25135 | -
anteisoheptadecanoyl-lipoteichoic acid synthesis (n=24), linked, N-acetylglucosamine substituted | Anteisoheptadecanoyllipoteichoic acid (n=24), linked, unsubstituted + 24 UDP-N-acetyl-alpha-D-glucosamine(2-) ⇌ Anteisoheptadecanoyllipoteichoic acid (n=24), linked, N-acetyl-D-glucosamine + 24 H+ + 24 UDP | cytosol | 2.7.8.- | SA06_RS25135 | -
isotetradecanoyl-lipoteichoic acid synthesis (n=24), linked, N-acetylglucosamine substituted | Isotetradecanoyllipoteichoic acid (n=24), linked, unsubstituted + 24 UDP-N-acetyl-alpha-D-glucosamine(2-) ⇌ 24 H+ + Isotetradecanoyllipoteichoic acid (n=24), linked, N-acetyl-D-glucosamine + 24 UDP | cytosol | 2.7.8.- | SA06_RS25135 | -
isopentadecanoyl-lipoteichoic acid synthesis (n=24), linked, N-acetylglucosamine substituted | Isopentadecanoyllipoteichoic acid (n=24), linked, unsubstituted + 24 UDP-N-acetyl-alpha-D-glucosamine(2-) ⇌ 24 H+ + Isopentadecanoyllipoteichoic acid (n=24), linked, N-acetyl-D-glucosamine + 24 UDP | cytosol | 2.7.8.- | SA06_RS25135 | -
isohexadecanoyl-lipoteichoic acid synthesis (n=24), linked, N-acetylglucosamine substituted | Isohexadecanoyllipoteichoic acid (n=24), linked, unsubstituted + 24 UDP-N-acetyl-alpha-D-glucosamine(2-) ⇌ 24 H+ + Isohexadecanoyllipoteichoic acid (n=24), linked, N-acetyl-D-glucosamine + 24 UDP | cytosol | 2.7.8.- | SA06_RS25135 | -
isoheptadecanoyl-lipoteichoic acid synthesis (n=24), linked, N-acetylglucosamine substituted | Isoheptadecanoyllipoteichoic acid (n=24), linked, unsubstituted + 24 UDP-N-acetyl-alpha-D-glucosamine(2-) ⇌ 24 H+ + Isoheptadecanoyllipoteichoic acid (n=24), linked, N-acetyl-D-glucosamine + 24 UDP | cytosol | 2.7.8.- | SA06_RS25135 | -
UDP-N-acetylenolpyruvoylglucosamine reductase | H+ + NADPH + UDP-N-acetyl-3-O-(1-carboxyvinyl)-D-glucosamine → NADP+ + UDP-N-acetylmuramate | cytosol | 1.1.1.158 | WP_000149799.1 or SA06_RS11950 | -
UDP-N-acetylmuramoyl-L-alanine synthetase | L-alanine + ATP + UDP-N-acetylmuramate → ADP + H+ + phosphate + UDP-N-acetylmuramoyl-L-alanine | cytosol | 6.3.2.8 | SA06_RS09035 or (WP_000167226.1 or WP_000919206.1) | -
UDP-N-acetylmuramoyl-L-alanyl-D-glutamate synthetase | ATP + D-Glutamate + UDP-N-acetylmuramoyl-L-alanine → ADP + H+ + phosphate + UDP-N-acetylmuramoyl-L-alanyl-D-glutamate | cytosol | 6.3.2.9 | SA06_RS09020 | -
UDP-N-acetylmuramoyl-L-alanyl-D-glutamate:L-lysine ligase | ATP + L-lysine + UDP-N-acetylmuramoyl-L-alanyl-D-glutamate ⇌ ADP + H+ + phosphate + UDP-N-acetylmuramoyl-L-alanyl-alpha-D-glutamyl-L-lysine | cytosol | - | SA06_RS08405 or WP_006493293.1 | -
UDP-N-acetylmuramoyl-L-alanyl-D-glutamyl-meso-2,6-diaminopimelate synthetase | meso-2,6-Diaminoheptanedioate + ATP + UDP-N-acetylmuramoyl-L-alanyl-D-glutamate → ADP + H+ + phosphate + UDP-N-acetylmuramoyl-L-alanyl-D-gamma-glutamyl-meso-2,6-diaminopimelate | cytosol | 6.3.2.13 | SA06_RS09005 | -
UDP-N-acetylmuramoyl-L-alanyl-D-glutamyl-meso-2,6-diaminopimeloyl-D-alanyl-D-alanine synthetase | D-Alanyl-D-alanine + ATP + UDP-N-acetylmuramoyl-L-alanyl-D-gamma-glutamyl-meso-2,6-diaminopimelate → ADP + H+ + phosphate + UDP-N-acetylmuramoyl-L-alanyl-D-glutamyl-meso-2,6-diaminopimeloyl-D-alanyl-D-alanine | cytosol | 6.3.2.15 | - | -
phospho-N-acetylmuramoyl-pentapeptide-transferase (meso-2,6-diaminopimelate) | Undecaprenyl phosphate + UDP-N-acetylmuramoyl-L-alanyl-D-glutamyl-meso-2,6-diaminopimeloyl-D-alanyl-D-alanine → Undecaprenyl-diphospho-N-acetylmuramoyl-L-alanyl-D-glutamyl-meso-2,6-diaminopimeloyl-D-alanyl-D-alanine + UMP | cytosol | 2.7.8.13 | SA06_RS09015 or WP_000964138.1 | -
UDP-N-acetylglucosamine-N-acetylmuramyl-(pentapeptide)pyrophosphoryl-undecaprenol N-acetylglucosamine transferase | UDP-N-acetyl-alpha-D-glucosamine(2-) + Undecaprenyl-diphospho-N-acetylmuramoyl-L-alanyl-D-glutamyl-meso-2,6-diaminopimeloyl-D-alanyl-D-alanine → H+ + Undecaprenyl-diphospho-N-acetylmuramoyl-(N-acetylglucosamine)-L-ala-D-glu-meso-2,6-diaminopimeloyl-D-ala-D-ala + UDP | cytosol | 2.4.1.227 | WP_000016613.1 or SA06_RS09030 | -
glutamine synthetase (uaagmda) | ATP + Ammonium + Undecaprenyl-diphospho-N-acetylmuramoyl-(N-acetylglucosamine)-L-ala-D-glu-meso-2,6-diaminopimeloyl-D-ala-D-ala → ADP + H+ + phosphate + Undecaprenyl-diphospho-N-acetylmuramoyl-(N-acetylglucosamine)-L-alanyl-D-glutaminyl-meso-2,6-diaminopimeloyl-D-alanyl-D-alanine | cytosol | 6.3.1.2 | SA06_RS21310 | -
Peptidoglycan subunit synthesis | Peptidoglycan polymer (n-1 subunits) + H+ + Undecaprenyl-diphospho-N-acetylmuramoyl-(N-acetylglucosamine)-L-ala-D-glu-meso-2,6-diaminopimeloyl-D-ala-D-ala → Peptidoglycan polymer (n subunits) + CO2 + Undecaprenyl diphosphate | cytosol | - | SA06_RS28715 or SA06_RS26395 | -
undecaprenyl-diphosphatase | H2O + Undecaprenyl diphosphate → H+ + phosphate + Undecaprenyl phosphate | cytosol | 3.6.1.27 | WP_001281933.1 or WP_001747665.1 or SA06_RS26575 | -
UDP-N-acetylglucosamine:undecaprenylphosphate N-acetylglucosamine -1-phosphate transferase | UDP-N-acetyl-alpha-D-glucosamine(2-) + Undecaprenyl phosphate → UMP + Undecaprenyl diphospho N-acetyl-glucosamine | cytosol | 2.7.8.33 | SA06_RS25135 | -
phospho-N-acetylmuramoyl-pentapeptide-transferase (gamma-glutamate) | UDP-N-acetylmuramoyl-L-alanyl-gamma-D-glutamyl-L-lysyl-D-alanyl-D-alanine + Undecaprenyl phosphate → Undecaprenyl-diphospho-N-acetylmuramoyl-L-alanyl-gamma-D-glutamyl-L-lysyl-D-alanyl-D-alanine + UMP | cytosol | 2.7.8.13 | SA06_RS09015 or WP_000964138.1 | -
UDP-N-acetylglucosamine-N-acetylmuramyl-(pentapeptide)pyrophosphoryl-undecaprenol N-acetylglucosamine transferase | Undecaprenyl-diphospho-N-acetylmuramoyl-L-alanyl-gamma-D-glutamyl-L-lysyl-D-alanyl-D-alanine + UDP-N-acetyl-alpha-D-glucosamine(2-) → H+ + Undecaprenyl-diphospho-N-acetylmuramoyl-(N-acetylglucosamine)-L-alanyl-gamma-D-glutamyl-L-lysyl-D-alanyl-D-alanine + UDP | cytosol | 2.4.1.227 | SA06_RS09030 or WP_000016613.1 | -
glutamine synthetase (uaaGgla) | ATP + Ammonium + Undecaprenyl-diphospho-N-acetylmuramoyl-(N-acetylglucosamine)-L-alanyl-gamma-D-glutamyl-L-lysyl-D-alanyl-D-alanine → ADP + H+ + phosphate + Undecaprenyl-diphospho-N-acetylmuramoyl-(N-acetylglucosamine)-L-alanyl-D-isoglutaminyl-L-lysyl-D-alanyl-D-alanine | cytosol | 6.3.1.2 | SA06_RS21310 | -
Undecaprenyl diphosphate synthase | Farnesyl diphosphate + 8 Isopentenyl diphosphate → 8 Diphosphate + Undecaprenyl diphosphate | cytosol | 2.5.1.31 | SA06_RS28030 | -
URFGTT | 2-Octaprenyl-6-methoxy-1,4-benzoquinone + S-Adenosyl-L-methionine → 2-Octaprenyl-3-methyl-6-methoxy-1,4-benzoquinone + S-Adenosyl-L-homocysteine + H+ | cytosol | 2.1.1.- | 1265642.3.4050_13.peg | -